De Novo Triacylglycerol Biosynthesis TG(i-20:0/i-13:0/i-14:0) (SMP0107498, PW108539)

Organism: Rattus norvegicus
Category: Metabolic

Description:
A triglyceride (TG, triacylglycerol, TAG, or triacylglyceride) is an ester derived from glycerol and three fatty acids. Triglycerides are the main constituents of body fat in humans and other animals, as well as vegetable fat. They are also present in the blood to enable the bidirectional transference of adipose fat and blood glucose from the liver, and are a major component of human skin oils (Wikipedia). De novo biosynthesis of triglycerides is also known as the phosphatidic acid pathway, and it is mainly associated with the liver and adipose tissue. All membrane-localized enzymes are coloured dark green in the image. First, dihydroxyacetone phosphate (or glycerone phosphate) from glycolysis is used by the cytosolic enzyme glycerol-3-phosphate dehydrogenase [NAD(+)] to synthesize sn-glycerol 3-phosphate. Second, the mitochondrial outer membrane enzyme glycerol-3-phosphate acyltransferase esterifies an acyl-group to the sn-1 position of sn-glycerol 3-phosphate to form 1-acyl-sn-glycerol 3-phosphate (lysophosphatidic acid or LPA). The next three steps are localized to the endoplasmic reticulum membrane. The enzyme 1-acyl-sn-glycerol-3-phosphate acyltransferase converts LPA into phosphatidic acid (1,2-diacyl-sn-glycerol 3-phosphate) by esterifying an acyl-group to the sn-2 position of the glycerol backbone. Next, magnesium-dependent phosphatidate phosphatase catalyzes the conversion of phosphatidic acid into diacylglycerol. Last, the enzyme diacylglycerol O-acyltransferase synthesizes triacylglycerol from diacylglycerol and a fatty acyl-CoA.

Proteins:
Glycerol-3-phosphate dehydrogenase [NAD(+)] (Gpd1l, D3ZAP9); Glycerol-3-phosphate acyltransferase 2, mitochondrial (Gpat2, D3ZI76); 1-acylglycerol-3-phosphate O-acyltransferase 1; Lipin 2; Diacylglycerol O-acyltransferase 1 (Dgat1, Q9ERM3)

Metabolites:
Coenzyme A; DG(i-20:0/i-13:0/0:0); Dihydroxyacetone phosphate; Glycerol 3-phosphate; Hydrogen Ion; Isoeicosanoyl-CoA; Isotetradecanoyl-CoA; Isotridecanoyl-CoA; LPA(i-20:0/0:0); NAD; NADH; PA(i-20:0/i-13:0); Phosphate; TG(i-20:0/i-13:0/i-14:0); Water

Reactions:
1. NADH + Dihydroxyacetone phosphate + Hydrogen Ion => NAD + Glycerol 3-phosphate; catalysed by Glycerol-3-phosphate dehydrogenase [NAD(+)], cytoplasmic (Gpd1l)
2. Isoeicosanoyl-CoA + Glycerol 3-phosphate => Coenzyme A + LPA(i-20:0/0:0); catalysed by Glycerol-3-phosphate acyltransferase 2, mitochondrial (Gpat2)
3. Transport: LPA(i-20:0/0:0) [Mitochondrial Outer Membrane] => LPA(i-20:0/0:0) [Endoplasmic Reticulum Membrane]
4. LPA(i-20:0/0:0) + Isotridecanoyl-CoA => Coenzyme A + PA(i-20:0/i-13:0); catalysed by 1-acylglycerol-3-phosphate O-acyltransferase 1
5. PA(i-20:0/i-13:0) + Water => DG(i-20:0/i-13:0/0:0) + Phosphate; catalysed by Lipin 2
6. DG(i-20:0/i-13:0/0:0) + Isotetradecanoyl-CoA => Coenzyme A + TG(i-20:0/i-13:0/i-14:0); catalysed by Diacylglycerol O-acyltransferase (Dgat1)

Linked pathways:
Glycolysis via Dihydroxyacetone phosphate